R_gnavus (DriesClose/Validation-PaRMMoSaHN): anteiso-branched-chain fatty acid biosynthesis
Organism: an organism or community that the file does not name
63 reactions and 12 genes.

1. L-Leucine:2-oxoglutarate aminotransferase (rxn00806_c0), EC 2.6.1.42
   2-Oxoglutarate + L-Leucine <-> L-Glutamate + 4MOP  (cytosol)
   Genes: BPNJPA_04765

2. L-Valine:2-oxoglutarate aminotransferase (rxn00903_c0), EC 2.6.1.42
   2-Oxoglutarate + L-Valine <-> L-Glutamate + 3-Methyl-2-oxobutanoate  (cytosol)
   Genes: BPNJPA_04765

3. L-Isoleucine:2-oxoglutarate aminotransferase (rxn01575_c0), EC 2.6.1.42
   2-Oxoglutarate + L-Isoleucine <-> L-Glutamate + 3MOP  (cytosol)
   Genes: BPNJPA_04765

4. Dodecanoyl-[acyl-carrier protein]:malonyl-CoA C-acyltransferase(decarboxylating, oxoacyl- and enoyl-reducing) (rxn05324_c0), EC 1.3.1.9
   H+ + NADH + (2E)-Dodecenoyl-[acp] -> NAD + Dodecanoyl-ACP  (cytosol)
   Genes: BPNJPA_01110 or BPNJPA_01115 or BPNJPA_01120 or BPNJPA_11620 or BPNJPA_12685

5. dodecanoyl-[acyl-carrier-protein]:malonyl-[acyl-carrier-protein] C-acyltransferase (decarboxylating) (rxn05345_c0), EC 2.3.1.179, 2.3.1.41
   H+ + Dodecanoyl-ACP + Malonyl-acyl-carrierprotein- -> CO2 + 3-oxotetradecanoyl-acp + ACP  (cytosol)
   Genes: BPNJPA_01105 or BPNJPA_01110 or BPNJPA_01115 or BPNJPA_01130 or BPNJPA_11620 or BPNJPA_12685

6. (3R)-3-Hydroxytetradecanoyl-[acyl-carrier-protein]:NADP+ oxidoreductase (rxn05342_c0), EC 2.3.1.85, 2.3.1.86
   NADP + HMA <-> H+ + NADPH + 3-oxotetradecanoyl-acp  (cytosol)
   Genes: BPNJPA_01110 or BPNJPA_01115 or BPNJPA_11620 or BPNJPA_12635 or BPNJPA_12685

7. Dodecanoyl-[acyl-carrier-protein] hydrolase (rxn06556_c0), EC 3.1.2.21
   H2O + Dodecanoyl-ACP -> H+ + ACP + ddca  (cytosol)
   Genes: BPNJPA_05300 or BPNJPA_12740

8. (3R)-3-Hydroxybutanoyl-[acyl-carrier-protein] hydro-lyase (rxn05329_c0), EC 4.2.1.59, 4.2.1.58, 4.2.1.60, 4.2.1.61
   (R)-3-Hydroxybutanoyl-[acyl-carrier protein] -> H2O + But-2-enoyl-[acyl-carrier protein]  (cytosol)
   Genes: BPNJPA_01095

9. Butyryl-[acyl-carrier protein]:malonyl-CoA C-acyltransferase(decarboxylating, oxoacyl- and enoyl-reducing) (rxn05322_c0), EC 1.3.1.9
   H+ + NADH + But-2-enoyl-[acyl-carrier protein] -> NAD + Butyryl-ACP  (cytosol)
   Genes: BPNJPA_01110 or BPNJPA_01115 or BPNJPA_01120 or BPNJPA_11620 or BPNJPA_12685

10. butyryl-[acyl-carrier protein]:malonyl-[acyl-carrier-protein] C-acyltransferase (decarboxylating) (rxn05346_c0), EC 2.3.1.179, 2.3.1.41
   H+ + Butyryl-ACP + Malonyl-acyl-carrierprotein- -> CO2 + 3-Oxohexanoyl-[acp] + ACP  (cytosol)
   Genes: BPNJPA_01105 or BPNJPA_01110 or BPNJPA_01115 or BPNJPA_01130 or BPNJPA_11620 or BPNJPA_12685

11. (3R)-3-Hydroxyhexanoyl-[acyl-carrier-protein]:NADP+ oxidoreductase (rxn05337_c0), EC 2.3.1.85, 2.3.1.86
   NADP + D-3-Hydroxyhexanoyl-[acp] <-> H+ + NADPH + 3-Oxohexanoyl-[acp]  (cytosol)
   Genes: BPNJPA_01110 or BPNJPA_01115 or BPNJPA_11620 or BPNJPA_12635 or BPNJPA_12685

12. 3-hydroxyacyl-[acyl-carrier-protein] dehydratase (n-C4:0) (rxn07981_c0), EC 4.2.1.59, 4.2.1.58, 4.2.1.60, 4.2.1.61
   (R)-3-Hydroxyacyl-[acyl-carrier protein] <-> H2O + But-2-enoyl-[acyl-carrier protein]  (cytosol)
   Genes: BPNJPA_01095

13. (3R)-3-Hydroxybutanoyl-[acyl-carrier-protein] hydro-lyase (rxn05330_c0), EC 2.3.1.85, 2.3.1.86
   D-3-Hydroxyhexanoyl-[acp] <-> H2O + (2E)-Hexenoyl-[acp]  (cytosol)
   Genes: BPNJPA_01095 or BPNJPA_01110 or BPNJPA_01115 or BPNJPA_11620 or BPNJPA_12685

14. Hexanoyl-[acyl-carrier protein]:malonyl-CoA C-acyltransferase(decarboxylating, oxoacyl- and enoyl-reducing) (rxn05326_c0), EC 1.3.1.9
   H+ + NADH + (2E)-Hexenoyl-[acp] -> NAD + Hexanoyl-ACP  (cytosol)
   Genes: BPNJPA_01110 or BPNJPA_01115 or BPNJPA_01120 or BPNJPA_11620 or BPNJPA_12685

15. hexanoyl-[acyl-carrier protein]:malonyl-[acyl-carrier-protein] C-acyltransferase (decarboxylating) (rxn05350_c0), EC 2.3.1.179, 2.3.1.41
   H+ + Hexanoyl-ACP + Malonyl-acyl-carrierprotein- -> CO2 + 3-oxooctanoyl-acp + ACP  (cytosol)
   Genes: BPNJPA_01105 or BPNJPA_01110 or BPNJPA_01115 or BPNJPA_01130 or BPNJPA_11620 or BPNJPA_12685

16. (3R)-3-Hydroxyoctanoyl-[acyl-carrier-protein]:NADP+ oxidoreductase (rxn05341_c0), EC 2.3.1.85, 2.3.1.86
   NADP + (R)-3-Hydroxyoctanoyl-[acyl-carrier protein] <-> H+ + NADPH + 3-oxooctanoyl-acp  (cytosol)
   Genes: BPNJPA_01110 or BPNJPA_01115 or BPNJPA_11620 or BPNJPA_12635 or BPNJPA_12685

17. Hexanoyl-[acyl-carrier protein]:oxoacyl- and enoyl-reducing and thioester-hydrolysing) (rxn05357_c0), EC 2.3.1.86, 2.3.1.85
   H+ + NADPH + (2E)-Hexenoyl-[acp] -> NADP + Hexanoyl-ACP  (cytosol)
   Genes: BPNJPA_01110 or BPNJPA_01120 or BPNJPA_11620 or BPNJPA_12685

18. (3R)-3-Hydroxypalmitoyl-[acyl-carrier-protein] hydro-lyase (rxn05332_c0), EC 2.3.1.85, 2.3.1.86
   R-3-hydroxypalmitoyl-acyl-carrierprotein- <-> H2O + (2E)-Hexadecenoyl-[acp]  (cytosol)
   Genes: BPNJPA_01095 or BPNJPA_01110 or BPNJPA_01115 or BPNJPA_11620 or BPNJPA_12685

19. Hexadecanoyl-[acyl-carrier protein]:malonyl-CoA C-acyltransferase(decarboxylating, oxoacyl- and enoyl-reducing) (rxn05328_c0), EC 1.3.1.9
   H+ + NADH + (2E)-Hexadecenoyl-[acp] -> NAD + hexadecanoyl-acp  (cytosol)
   Genes: BPNJPA_01110 or BPNJPA_01115 or BPNJPA_01120 or BPNJPA_11620 or BPNJPA_12685

20. Hexadecanoyl-[acyl-carrier protein:malonyl-CoA C-acyltransferase(decarboxylating, oxoacyl- and enoyl-reducing and thioester-hydrolysing) (rxn05354_c0), EC 2.3.1.86, 2.3.1.85
   H+ + NADPH + (2E)-Hexadecenoyl-[acp] -> NADP + hexadecanoyl-acp  (cytosol)
   Genes: BPNJPA_01110 or BPNJPA_11620 or BPNJPA_12685

21. trans hexadecenoyl-[acp] reductase (rxn08392_c0), EC 1.3.1.9
   H+ + NADH + (2E)-Hexadecenoyl-[acp] -> NAD + Palmitoyl-ACP  (cytosol)
   Genes: BPNJPA_01120

22. trans hexadecenoyl-[acp] reductase (NADPH, B-specific) (rxn08393_c0), EC 1.3.1.10, 1.3.1.104, 1.3.1.39
   H+ + NADPH + (2E)-Hexadecenoyl-[acp] <-> NADP + Palmitoyl-ACP  (cytosol)
   Genes: BPNJPA_01120

23. (3R)-3-Hydroxybutanoyl-[acyl-carrier-protein] hydro-lyase (rxn05334_c0), EC 2.3.1.85, 2.3.1.86
   (R)-3-Hydroxyoctanoyl-[acyl-carrier protein] -> H2O + (2E)-Octenoyl-[acp]  (cytosol)
   Genes: BPNJPA_01095 or BPNJPA_01110 or BPNJPA_01115 or BPNJPA_11620 or BPNJPA_12685

24. Octanoyl-[acyl-carrier protein]:malonyl-CoA C-acyltransferase(decarboxylating, oxoacyl- and enoyl-reducing) (rxn05325_c0), EC 1.3.1.9
   H+ + NADH + (2E)-Octenoyl-[acp] -> NAD + Octanoyl-ACP  (cytosol)
   Genes: BPNJPA_01110 or BPNJPA_01115 or BPNJPA_01120 or BPNJPA_11620 or BPNJPA_12685

25. Octanoyl-[acyl-carrier protein]:malonyl-[acyl-carrier-protein] C-acyltransferase (decarboxylating) (rxn05343_c0), EC 2.3.1.179, 2.3.1.41
   H+ + Octanoyl-ACP + Malonyl-acyl-carrierprotein- -> CO2 + 3-oxodecanoyl-acp + ACP  (cytosol)
   Genes: BPNJPA_01105 or BPNJPA_01110 or BPNJPA_01115 or BPNJPA_01130 or BPNJPA_11620 or BPNJPA_12685

26. (3R)-3-Hydroxydecanoyl-[acyl-carrier-protein]:NADP+ oxidoreductase (rxn05338_c0), EC 2.3.1.85, 2.3.1.86
   H+ + NADPH + 3-oxodecanoyl-acp -> NADP + (R)-3-Hydroxydecanoyl-[acyl-carrier protein]  (cytosol)
   Genes: BPNJPA_01110 or BPNJPA_01115 or BPNJPA_11620 or BPNJPA_12635 or BPNJPA_12685

27. (3R)-3-Hydroxybutanoyl-[acyl-carrier-protein] hydro-lyase (rxn05333_c0), EC 2.3.1.85, 2.3.1.86
   (R)-3-Hydroxydecanoyl-[acyl-carrier protein] <-> H2O + (2E)-Decenoyl-[acp]  (cytosol)
   Genes: BPNJPA_01095 or BPNJPA_01110 or BPNJPA_01115 or BPNJPA_11620 or BPNJPA_12685

28. Decanoyl-[acyl-carrier protein]:malonyl-CoA C-acyltransferase(decarboxylating, oxoacyl- and enoyl-reducing) (rxn05327_c0), EC 1.3.1.9
   H+ + NADH + (2E)-Decenoyl-[acp] -> NAD + Decanoyl-ACP  (cytosol)
   Genes: BPNJPA_01110 or BPNJPA_01115 or BPNJPA_01120 or BPNJPA_11620 or BPNJPA_12685

29. Decanoyl-[acyl-carrier protein]:malonyl-[acyl-carrier-protein] C-acyltransferase (decarboxylating) (rxn05348_c0), EC 2.3.1.179, 2.3.1.41
   H+ + Decanoyl-ACP + Malonyl-acyl-carrierprotein- -> CO2 + 3-oxododecanoyl-acp + ACP  (cytosol)
   Genes: BPNJPA_01105 or BPNJPA_01110 or BPNJPA_01115 or BPNJPA_01130 or BPNJPA_11620 or BPNJPA_12685

30. (3R)-3-Hydroxydodecanoyl-[acyl-carrier-protein]:NADP+ oxidoreductase (rxn05340_c0), EC 2.3.1.85, 2.3.1.86
   NADP + D-3-Hydroxydodecanoyl-[acp] <-> H+ + NADPH + 3-oxododecanoyl-acp  (cytosol)
   Genes: BPNJPA_01110 or BPNJPA_01115 or BPNJPA_11620 or BPNJPA_12635 or BPNJPA_12685

31. fatty-acyl-ACP hydrolase (rxn08433_c0), EC 3.1.2.14
   H2O + Decanoyl-ACP -> H+ + ACP + Decanoate  (cytosol)

32. Decanoyl-[acyl-carrier protein]:malonyl-CoA C-acyltransferase(decarboxylating, oxoacyl- and enoyl-reducing and thioester-hydrolysing) (rxn05356_c0), EC 2.3.1.86, 2.3.1.85
   H+ + NADPH + (2E)-Decenoyl-[acp] -> NADP + Decanoyl-ACP  (cytosol)
   Genes: BPNJPA_01110 or BPNJPA_11620 or BPNJPA_12685

33. fatty-acyl-ACP hydrolase (rxn08438_c0), EC 3.1.2.14
   H2O + Octanoyl-ACP -> H+ + ACP + octanoate  (cytosol)

34. Octanoyl-[acyl-carrier protein]:malonyl-CoA C-acyltransferase(decarboxylating, oxoacyl- and enoyl-reducing and thioester-hydrolysing) (rxn05352_c0), EC 2.3.1.86, 2.3.1.85
   H+ + NADPH + (2E)-Octenoyl-[acp] -> NADP + Octanoyl-ACP  (cytosol)
   Genes: BPNJPA_01110 or BPNJPA_01120 or BPNJPA_11620 or BPNJPA_12685

35. (3R)-3-Hydroxypalmitoyl-[acyl-carrier-protein] hydro-lyase (rxn05335_c0), EC 2.3.1.85, 2.3.1.86
   HMA <-> H2O + (2E)-Tetradecenoyl-[acp]  (cytosol)
   Genes: BPNJPA_01095 or BPNJPA_01110 or BPNJPA_01115 or BPNJPA_11620 or BPNJPA_12685

36. Tetradecanoyl-[acyl-carrier protein]:malonyl-CoA C-acyltransferase(decarboxylating, oxoacyl- and enoyl-reducing) (rxn05323_c0), EC 1.3.1.9
   H+ + NADH + (2E)-Tetradecenoyl-[acp] -> NAD + Myristoyl-ACP  (cytosol)
   Genes: BPNJPA_01110 or BPNJPA_01115 or BPNJPA_01120 or BPNJPA_11620 or BPNJPA_12685

37. Tetradecanoyl-[acyl-carrier protein]:malonyl-[acyl-carrier-protein] C-acyltransferase (decarboxylating) (rxn05344_c0), EC 2.3.1.179, 2.3.1.41
   H+ + Myristoyl-ACP + Malonyl-acyl-carrierprotein- -> CO2 + 3-oxohexadecanoyl-acp + ACP  (cytosol)
   Genes: BPNJPA_01105 or BPNJPA_01110 or BPNJPA_01115 or BPNJPA_01130 or BPNJPA_11620 or BPNJPA_12685

38. (3R)-3-Hydroxypalmitoyl-[acyl-carrier-protein]:NADP+ oxidoreductase (rxn05336_c0), EC 2.3.1.85, 2.3.1.86
   NADP + R-3-hydroxypalmitoyl-acyl-carrierprotein- <-> H+ + NADPH + 3-oxohexadecanoyl-acp  (cytosol)
   Genes: BPNJPA_01110 or BPNJPA_01115 or BPNJPA_11620 or BPNJPA_12635 or BPNJPA_12685

39. fatty-acyl-ACP hydrolase (rxn08434_c0), EC 3.1.2.14
   H2O + Myristoyl-ACP -> H+ + ACP + Myristic acid  (cytosol)

40. Tetradecanoyl-[acyl-carrier protein]:malonyl-CoA C-acyltransferase(decarboxylating, oxoacyl- and enoyl-reducing and thioester-hydrolysing) (rxn05351_c0), EC 2.3.1.86, 2.3.1.85
   H+ + NADPH + (2E)-Tetradecenoyl-[acp] -> NADP + Myristoyl-ACP  (cytosol)
   Genes: BPNJPA_01110 or BPNJPA_11620 or BPNJPA_12685

41. (3R)-3-Hydroxybutanoyl-[acyl-carrier protein]:NADP+ oxidoreductase (rxn05339_c0), EC 2.3.1.85, 2.3.1.86
   NADP + (R)-3-Hydroxybutanoyl-[acyl-carrier protein] <-> H+ + NADPH + Acetoacetyl-ACP  (cytosol)
   Genes: BPNJPA_01110 or BPNJPA_01115 or BPNJPA_11620 or BPNJPA_12635 or BPNJPA_12685

42. Acyl-[acyl-carrier-protein]:malonyl-[acyl-carrier-protein] C-acyltransferase (decarboxylating) (rxn05347_c0), EC 2.3.1.179, 2.3.1.41
   H+ + Malonyl-acyl-carrierprotein- + Acetyl-ACP -> CO2 + Acetoacetyl-ACP + ACP  (cytosol)
   Genes: BPNJPA_01105 or BPNJPA_01110 or BPNJPA_01115 or BPNJPA_01130 or BPNJPA_11620 or BPNJPA_12685

43. Dodecanoyl-[acyl-carrier protein]: malonyl-CoA C-acyltransferase(decarboxylating, oxoacyl- and enoyl-reducing and thioester-hydrolysing) (rxn05355_c0), EC 2.3.1.86, 2.3.1.85
   H+ + NADPH + (2E)-Dodecenoyl-[acp] -> NADP + Dodecanoyl-ACP  (cytosol)
   Genes: BPNJPA_01110 or BPNJPA_01120 or BPNJPA_11620 or BPNJPA_12685

44. acyl-[acyl-carrier-protein]:NAD+ oxidoreductase (rxn05994_c0), EC 1.3.1.9
   H+ + NADH + trans-2,3-Dehydroacyl-[acyl-carrier protein] -> NAD + Acyl-[acyl-carrier protein]  (cytosol)
   Genes: BPNJPA_01120

45. Acyl-[acyl-carrier protein]:NADP+ oxidoreductase (A-specific) (rxn05995_c0), EC 1.3.1.10, 1.3.1.104, 1.3.1.39
   H+ + NADPH + trans-2,3-Dehydroacyl-[acyl-carrier protein] -> NADP + Acyl-[acyl-carrier protein]  (cytosol)
   Genes: BPNJPA_01120

46. (3R)-3-Hydroxypalmitoyl-[acyl-carrier protein] hydro-lyase (rxn06698_c0), EC 4.2.1.59, 4.2.1.58, 4.2.1.60, 4.2.1.61
   R-3-hydroxypalmitoyl-acyl-carrierprotein- <-> H2O + 2-Hexadecenoyl-[acyl-carrier protein]  (cytosol)
   Genes: BPNJPA_01095

47. rxn07579 (rxn07579_c0), EC 1.3.1.9
   H+ + NADH + (2E)-Octadecenoyl-[acp] -> NAD + Stearoyl-[acyl-carrier protein]  (cytosol)
   Genes: BPNJPA_01120

48. RXN-9548 (rxn34724_c0), EC 3.1.2.14
   H2O + Stearoyl-[acyl-carrier protein] -> H+ + ACP + ocdca  (cytosol)

49. 3-oxoacyl-[acyl-carrier-protein] reductase (n-C12:1) (rxn07987_c0), EC 1.1.1.100
   H+ + NADPH + 3-oxo-cis-dodec-5-enoyl-[acyl-carrier protein] <-> NADP + (R)-3-hydroxy-cis-dodec-5-enoyl-[acyl-carrier protein]  (cytosol)
   Genes: BPNJPA_01110 or BPNJPA_12635

50. 3-hydroxyacyl-[acyl-carrier-protein] dehydratase (n-C12:1) (rxn07976_c0), EC 4.2.1.59, 4.2.1.58, 4.2.1.60, 4.2.1.61
   (R)-3-hydroxy-cis-dodec-5-enoyl-[acyl-carrier protein] -> H2O + trans-3-cis-5-dodecenoyl-[acyl-carrier protein]  (cytosol)
   Genes: BPNJPA_01095

51. enoyl-[acyl-carrier-protein] reductase (NADH) (n-C12:1) (rxn08386_c0), EC 1.3.1.9
   H+ + NADH + trans-3-cis-5-dodecenoyl-[acyl-carrier protein] <-> NAD + cis-dodec-5-enoyl-[acyl-carrier protein]  (cytosol)
   Genes: BPNJPA_01120

52. 3-oxoacyl-[acyl-carrier-protein] reductase (n-C14:1) (rxn07989_c0), EC 1.1.1.100
   H+ + NADPH + 3-oxo-cis-myristol-7-eoyl-[acyl-carrier protein] <-> NADP + (R)-3-hydroxy-cis-myristol-7-eoyl-[acyl-carrier protein]  (cytosol)
   Genes: BPNJPA_01110 or BPNJPA_12635

53. 3-hydroxyacyl-[acyl-carrier-protein] dehydratase (n-C14:1) (rxn07977_c0), EC 4.2.1.59, 4.2.1.58, 4.2.1.60, 4.2.1.61
   (R)-3-hydroxy-cis-myristol-7-eoyl-[acyl-carrier protein] -> H2O + trans-3-cis-7-myristoleoyl-[acyl-carrier protein]  (cytosol)
   Genes: BPNJPA_01095

54. enoyl-[acyl-carrier-protein] reductase (NADH) (n-C14:1) (rxn08390_c0), EC 1.3.1.9
   H+ + NADH + trans-3-cis-7-myristoleoyl-[acyl-carrier protein] <-> NAD + Tetradecenoyl-ACP  (cytosol)
   Genes: BPNJPA_01120

55. 3-oxoacyl-[acyl-carrier-protein] reductase (n-C16:1) (rxn07991_c0), EC 1.1.1.100
   H+ + NADPH + 3-oxo-cis-palm-9-eoyl-[acyl-carrier protein] <-> NADP + (R)-3-hydroxy-cis-palm-9-eoyl-[acyl-carrier protein]  (cytosol)
   Genes: BPNJPA_01110 or BPNJPA_12635

56. 3-hydroxyacyl-[acyl-carrier-protein] dehydratase (n-C16:1) (rxn07978_c0), EC 4.2.1.59, 4.2.1.58, 4.2.1.60, 4.2.1.61
   (R)-3-hydroxy-cis-palm-9-eoyl-[acyl-carrier protein] -> H2O + trans-3-cis-9-palmitoleoyl-[acyl-carrier protein]  (cytosol)
   Genes: BPNJPA_01095

57. enoyl-[acyl-carrier-protein] reductase (NADH) (n-C16:1) (rxn08394_c0), EC 1.3.1.9
   H+ + NADH + trans-3-cis-9-palmitoleoyl-[acyl-carrier protein] <-> NAD + Hexadecenoyl-ACP  (cytosol)
   Genes: BPNJPA_01120

58. 3-oxoacyl-[acyl-carrier-protein] reductase (n-C18:0) (rxn07992_c0), EC 1.1.1.100
   H+ + NADPH + 3-Oxooctadecanoyl-[acyl-carrier protein] <-> NADP + R-3-Hydroxyoctadecanoyl-acyl-carrierprotein-  (cytosol)
   Genes: BPNJPA_01110 or BPNJPA_12635

59. 3-hydroxyacyl-[acyl-carrier-protein] dehydratase (n-C18:0) (rxn07979_c0), EC 4.2.1.59, 4.2.1.58, 4.2.1.60, 4.2.1.61
   R-3-Hydroxyoctadecanoyl-acyl-carrierprotein- -> H2O + trans-octadec-2-enoyl-[acyl-carrier protein]  (cytosol)
   Genes: BPNJPA_01095

60. 3-oxoacyl-[acyl-carrier-protein] reductase (n-C18:1) (rxn07993_c0), EC 1.1.1.100
   H+ + NADPH + 3-oxo-cis-vacc-11-enoyl-[acyl-carrier protein] <-> NADP + (R)-3-hydroxy-cis-vacc-11-enoyl-[acyl-carrier protein]  (cytosol)
   Genes: BPNJPA_01110 or BPNJPA_12635

61. 3-hydroxyacyl-[acyl-carrier-protein] dehydratase (n-C18:1) (rxn07980_c0), EC 4.2.1.59, 4.2.1.58, 4.2.1.60, 4.2.1.61
   (R)-3-hydroxy-cis-vacc-11-enoyl-[acyl-carrier protein] -> H2O + trans-3-cis-11-vacceoyl-[acyl-carrier protein]  (cytosol)
   Genes: BPNJPA_01095

62. enoyl-[acyl-carrier-protein] reductase (NADH) (n-C18:1) (rxn08398_c0), EC 1.3.1.9
   H+ + NADH + trans-3-cis-11-vacceoyl-[acyl-carrier protein] <-> NAD + Octadecenoyl-ACP  (cytosol)
   Genes: BPNJPA_01120

63. fatty-acyl-ACP hydrolase (rxn09456_c0), EC 3.1.2.14
   H2O + Octadecanoyl-ACP -> H+ + ACP + ocdca  (cytosol)

Genes: BPNJPA_04765, BPNJPA_01110, BPNJPA_01115, BPNJPA_01120, BPNJPA_11620, BPNJPA_12685, BPNJPA_01095, BPNJPA_12635, BPNJPA_01105, BPNJPA_01130, BPNJPA_05300, BPNJPA_12740